One subsystem of 370_genome (pavan-kumar-s/community_modelling), a genome-scale metabolic model of an organism or community that the file does not name: 11 reactions and 9 genes.

1. L-Glutamine amidohydrolase, EC 6.3.5.5, 2.7.2.9
   H2O + L-Glutamine -> L-Glutamate + NH3  (cytosol)
   Genes: NODE_1_1224992_1224348 and NODE_1_154974_155543 and NODE_2_76214_72837 and NODE_2_77385_76225

2. Carbamoyl-phosphate:L-aspartate carbamoyltransferase, EC 2.1.3.2
   L-Aspartate + Carbamoylphosphate <-> H+ + Phosphate + N-Carbamoyl-L-aspartate  (cytosol)
   Genes: NODE_1_613431_614321

3. (S)-Dihydroorotate amidohydrolase, EC 3.5.2.3
   H2O + S-Dihydroorotate <-> H+ + N-Carbamoyl-L-aspartate  (cytosol)
   Genes: NODE_1_614866_616305

4. D-Glutamine amidohydrolase, EC 3.5.1.38, 3.5.1.2
   H2O + D-Glutamine -> NH3 + D-Glutamate  (cytosol)
   Genes: NODE_1_1224992_1224348 and NODE_1_154974_155543

5. (S)-dihydroorotate:quinone oxidoreductase, EC 1.3.98.1, 1.3.3.1
   S-Dihydroorotate + Ubiquinone-8 -> Orotate + Ubiquinol-8  (cytosol)
   Genes: NODE_2_558488_557376

6. Orotidine-5'-phosphate:diphosphate phospho-alpha-D-ribosyl-transferase, EC 2.4.2.10
   PRPP + Orotate -> H+ + PPi + Orotidylic acid  (cytosol)
   Genes: NODE_1_619222_619914

7. orotidine-5'-phosphate carboxy-lyase (UMP-forming), EC 4.1.1.23
   H+ + Orotidylic acid -> CO2 + UMP  (cytosol)
   Genes: NODE_1_616329_617162

8. dihydroorotic acid (menaquinone-8), EC 1.3.98.1, 1.3.3.1
   S-Dihydroorotate + Menaquinone 8 -> Orotate + Menaquinol 8  (cytosol)
   Genes: NODE_2_558488_557376

9. 5-fluorouridine monophosphate:diphosphate phospho-alpha-D-ribosyl-transferase, EC 2.4.2.10
   PRPP + 5-FU -> PPi + 5-Fluorouridine monophosphate  (cytosol)
   Genes: NODE_1_619222_619914

10. Fumarate dependent DHORD, EC 1.3.98.1, 1.3.3.1
   Fumarate + S-Dihydroorotate -> Succinate + Orotate  (cytosol)
   Genes: NODE_2_558488_557376

11. Dihydroorotate dehydrogenase, EC 1.3.98.1, 1.3.3.1
   O2 + S-Dihydroorotate -> H2O2 + Orotate  (cytosol)
   Genes: NODE_2_558488_557376

Genes: NODE_1_1224992_1224348, NODE_1_154974_155543, NODE_2_76214_72837, NODE_2_77385_76225, NODE_1_616329_617162, NODE_1_613431_614321, NODE_1_619222_619914, NODE_1_614866_616305, NODE_2_558488_557376

Subsystem: UMP biosynthesis II